# Cardiolipin Biosynthesis CL(13:0/a-15:0/i-18:0/a-21:0) (SMP0271085)

Organism: Mus musculus
Category: Metabolite Pathway / Metabolic

## Summary
Cardiolipin (CL) is an important component of the inner mitochondrial membrane where it constitutes about 20% of the total lipid composition. It is essential for the optimal function of numerous enzymes that are involved in mitochondrial energy metabolism (Wikipedia). Cardiolipin biosynthesis occurs mainly in the mitochondria, but there also exists an alternative synthesis route for CDP-diacylglycerol that takes place in the endoplasmic reticulum. This second route may supplement this pathway. All membrane-localized enzymes are coloured dark green in the image. First, dihydroxyacetone phosphate (or glycerone phosphate) from glycolysis is used by the cytosolic enzyme glycerol-3-phosphate dehydrogenase [NAD(+)] to synthesize sn-glycerol 3-phosphate. Second, the mitochondrial outer membrane enzyme glycerol-3-phosphate acyltransferase esterifies an acyl-group to the sn-1 position of sn-glycerol 3-phosphate to form 1-acyl-sn-glycerol 3-phosphate (lysophosphatidic acid or LPA). Third, the enzyme 1-acyl-sn-glycerol-3-phosphate acyltransferase converts LPA into phosphatidic acid (PA or 1,2-diacyl-sn-glycerol 3-phosphate) by esterifying an acyl-group to the sn-2 position of the glycerol backbone. PA is then transferred to the inner mitochondrial membrane to continue cardiolipin synthesis. Fourth, magnesium-dependent phosphatidate cytidylyltransferase catalyzes the conversion of PA into CDP-diacylglycerol. Fifth, CDP-diacylglycerol--glycerol-3-phosphate 3-phosphatidyltransferase synthesizes phosphatidylglycerophosphate (PGP). Sixth, phosphatidylglycerophosphatase and protein-tyrosine phosphatase dephosphorylates PGP to form phosphatidylglycerol (PG). Last, cardiolipin synthase catalyzes the synthesis of cardiolipin by transferring a phosphatidyl group from a second CDP-diacylglycerol to PG. It requires a divalent metal cation cofactor.

## Reactions among these elements
1. Dihydroxyacetone phosphate + NADH => Glycerol 3-phosphate + NAD; catalyst: Glycerol-3-phosphate dehydrogenase [NAD(+)], cytoplasmic (Gpd1)

## Proteins
Glycerol-3-phosphate dehydrogenase [NAD(+)], cytoplasmic (Gpd1, P13707); Glycerol-3-phosphate dehydrogenase [NAD(+)], cytoplasmic (Gpd1, Q5DTS5); 1-Acyl-sn-glycerol-3-phosphate acyltransferase epsilon (Agpat5, Q9D1E8); 1-acyl-sn-glycerol-3-phosphate acyltransferase epsilon (Agpat5, Q8CGN6); Phosphatidate cytidylyltransferase 2 (Cds2, Q99L43); Phosphatidate cytidylyltransferase 2 (Cds2, Q6NSU1); CDP-diacylglycerol--glycerol-3-phosphate 3-phosphatidyltransferase, mitochondrial (Pgs1, Q8BHF7); CDP-diacylglycerol--glycerol-3-phosphate 3-phosphatidyltransferase, mitochondrial (Pgs1, Q8R4R7); Phosphatidylglycerophosphatase and protein-tyrosine phosphatase 1 (Ptpmt1, Q66GT5); Phosphatidylglycerophosphatase and protein-tyrosine phosphatase 1 (Ptpmt1, Q9D622); Glycerol-3-phosphate acyltransferase; Cardiolipin synthase

## Genes in the diagram
Gpam, Crls1

## Metabolites
Anteisopentadecanoyl-CoA; CDP-DG(i-18:0/a-21:0); Coenzyme A; Cytidine monophosphate; Cytidine triphosphate; Dihydroxyacetone phosphate; Glycerol 3-phosphate; Hydrogen Ion; NAD; NADH; PG(16:0/16:0); Phosphate; Pyrophosphate; Tridecanoyl-CoA; Water

## References
PMID 3027100, PMID 3755721, PMID 3015943, PMID 1721057, PMID 16682971, PMID 16141072